One subsystem of Path2Models BMID000000141448, a genome-scale metabolic model of Staphylococcus aureus subsp. aureus MSHR1132: 10 reactions and 6 genes.
The model assigns no subsystems; reactions are grouped by the KEGG pathway of their KEGG reaction, so a group may be only a fragment of its pathway. Arrows are two-way because the pipeline did not curate directions.

- H(+) + nicotinate + alpha-D-ribose 1-phosphate(2-) <=> beta-D-ribosylnicotinate + phosphate in the intracellular. Nicotinate D-ribonucleoside:orthophosphate ribosyltransferase (EC 2.4.2.1), encoded by deoD or deoD.
- H(+) + nicotinate + 5-phosphoribosyl diphosphate <=> diphosphate(3-) + nicotinate beta-D-ribonucleotide in the intracellular. Nicotinate D-ribonucleotide:diphosphate phosphoribosyltransferase (EC 2.4.2.11), encoded by SAMSHR1132_RS09355.
- H(+) + nicotinate beta-D-ribonucleotide + ATP <=> diphosphate(3-) + deamido-NAD(2-) in the intracellular. ATP:nicotinamide-nucleotide adenylyltransferase (EC 2.7.7.1, 2.7.7.18), encoded by SAMSHR1132_RS07500.
- H(+) + diphosphate(3-) + AMP + NAD(+) <=> NH4(+) + ATP + deamido-NAD(2-) in the intracellular. deamido-NAD+:ammonia ligase (AMP-forming) (EC 6.3.1.5, 6.3.5.1), encoded by nadE.
- H2O + ATP + deamido-NAD(2-) + L-glutamine zwitterion <=> H(+) + diphosphate(3-) + AMP + NAD(+) + L-glutamate in the intracellular. Deamido-NAD+:L-glutamine amido-ligase (AMP-forming) (EC 6.3.1.5, 6.3.5.1), encoded by nadE.
- H(+) + ATP + beta-nicotinamide D-ribonucleotide <=> diphosphate(3-) + NAD(+) in the intracellular. ATP:nicotinamide-nucleotide adenylyltransferase (EC 2.7.7.1, 2.7.7.18), encoded by SAMSHR1132_RS07500.
- H(+) + NADP(+) + ADP <=> ATP + NAD(+) in the intracellular. ATP:NAD+ 2'-phosphotransferase (EC 2.7.1.23), encoded by SAMSHR1132_RS04475.
- NADPH + NAD(+) <=> NADH(2-) + NADP(+) in the intracellular. NADPH:NAD+ oxidoreductase (EC 1.6.1.1, 1.6.1.2), encoded by SAMSHR1132_RS04475.
- H(+) + nicotinamide + beta-D-ribose <=> beta-nicotinamide D-riboside + H2O in the intracellular. N-ribosylnicotinamide ribohydrolase (EC 3.2.2.1, 3.2.2.3), encoded by SAMSHR1132_RS11225.
- H(+) + nicotinamide + alpha-D-ribose 1-phosphate(2-) <=> beta-nicotinamide D-riboside + phosphate in the intracellular. N-Ribosylnicotinamide:orthophosphate ribosyltransferase (EC 2.4.2.1), encoded by deoD or deoD.

Genes: deoD, SAMSHR1132_RS07500, nadE, SAMSHR1132_RS09355, SAMSHR1132_RS11225, SAMSHR1132_RS04475

Subsystem: Nicotinate and nicotinamide metabolism